One subsystem of output_orthofinder_from_HS (PaulineGHG/aucomana), a genome-scale metabolic model of an organism or community that the file does not name: 8 reactions and 6 genes.

reaction | equation | compartment | EC | gene rule | PMID
3,4-dihydroxy-2-butanone 4-phosphate synthase | D-ribulose 5-phosphate => H+ + formate + 1-deoxy-L-glycero-tetrulose 4-phosphate | cytosol | - | EC042_3339 | -
6,7-dimethyl-8-ribityllumazine synthase | 5-amino-6-(D-ribitylamino)uracil + 1-deoxy-L-glycero-tetrulose 4-phosphate => H+ + 6,7-dimethyl-8-(1-D-ribityl)lumazine + phosphate + 2 H2O | cytosol | - | EC042_0450 | -
riboflavin synthase, alpha subunit | H+ + 2 6,7-dimethyl-8-(1-D-ribityl)lumazine => 5-amino-6-(D-ribitylamino)uracil + riboflavin | cytosol | - | EC042_1831 | -
riboflavin biosynthesis protein RibF | riboflavin + ATP => FMN + ADP + H+ | cytosol | - | EC042_0027 | -
riboflavin biosynthesis protein RibF | FMN + H+ + ATP <=> FAD + diphosphate | cytosol | - | EC042_0027 | -
GTP cyclohydrolase II | 3 H2O + GTP => 2 H+ + diphosphate + 2,5-diamino-6-(5-phospho-D-ribosylamino)pyrimidin-4(3H)-one + formate | cytosol | - | EC042_1402 | -
riboflavin biosynthesis protein RibD | H+ + H2O + 2,5-diamino-6-(5-phospho-D-ribosylamino)pyrimidin-4(3H)-one => 5-amino-6-(5-phospho-D-ribosylamino)uracil + ammonium | cytosol | - | EC042_0449 | -
riboflavin biosynthesis protein RibD | 5-amino-6-(5-phospho-D-ribosylamino)uracil + NADPH + H+ => 5-amino-6-(5-phospho-D-ribitylamino)uracil + NADP+ | cytosol | - | EC042_0449 | -

Genes: EC042_3339, EC042_0027, EC042_1402, EC042_0450, EC042_1831, EC042_0449

Subsystem: flavin biosynthesis I (bacteria and plants)